Terpenoid backbone biosynthesis in Saccharomyces cerevisiae S288C
Subsystem of Model Exported from COBRA Toolbox (hongzhonglu/yeast_GEM_multi_omics_analysis), a genome-scale metabolic model of Saccharomyces cerevisiae S288C. It holds 11 reactions and 10 genes.

- acetoacetyl-CoA + acetyl-CoA + H2O => 3-hydroxy-3-methylglutaryl-CoA + CoA + H+ in the cytoplasm. hydroxymethylglutaryl CoA synthase, encoded by ERG13 [YML126C]. alternative MetaNetX ID MNXR100660 (PR #220)
- 3-hydroxy-3-methylglutaryl-CoA + 2 H+ + 2 NADPH => (R)-mevalonate + CoA + 2 NADP(+) in the cytoplasm. hydroxymethylglutaryl CoA reductase, encoded by HMG2 [YLR450W] or HMG1 [YML075C]. alternative MetaNetX ID MNXR100659 (PR #220)
- (R)-mevalonate + ATP => (R)-5-phosphomevalonic acid + ADP + H+ in the cytoplasm. mevalonate kinase (atp), encoded by ERG12 [YMR208W].
- (R)-5-phosphomevalonic acid + ATP => (R)-5-diphosphomevalonic acid + ADP in the cytoplasm. phosphomevalonate kinase, encoded by ERG8 [YMR220W].
- (R)-5-diphosphomevalonic acid + ATP => ADP + CO2 + isopentenyl diphosphate + phosphate in the cytoplasm. mevalonate pyrophoshate decarboxylase, encoded by MVD1 [YNR043W].
- isopentenyl diphosphate + prenyl diphosphate(3-) => diphosphate + geranyl diphosphate in the cytoplasm. dimethylallyltranstransferase, encoded by ERG20 [YJL167W].
- geranyl diphosphate + isopentenyl diphosphate => farnesyl diphosphate + diphosphate in the cytoplasm. geranyltranstransferase, encoded by ERG20 [YJL167W].
- isopentenyl diphosphate <=> prenyl diphosphate(3-) in the cytoplasm. isopentenyl-diphosphate D-isomerase, encoded by IDI1 [YPL117C].
- acetoacetyl-CoA + acetyl-CoA + H2O => 3-hydroxy-3-methylglutaryl-CoA + CoA + H+ in the cytoplasm. hydroxymethylglutaryl CoA synthase, encoded by ERG13 [YML126C].
- isopentenyl diphosphate + pentaprenyl diphosphate => diphosphate + hexaprenyl diphosphate in the cytoplasm. trans-pentaprenyltranstransferase, encoded by COQ1 [YBR003W].
- S-adenosyl-L-methionine + Protein C-terminal S-farnesyl-L-cysteine <=> S-adenosyl-L-homocysteine + Protein C-terminal S-farnesyl-L-cysteine methyl ester in the cytoplasm. S-Adenosyl-L-methionine:protein-C-terminal-S-farnesyl-L-cysteine O-methyltransferase, encoded by STE14 [YDR410C]. added after new annotation (PR #142)